Path2Models BMID000000141775: Biosynthesis of ansamycins
Organism: Bifidobacterium longum subsp. longum (strain JDM301)
1 reaction and 1 gene.
The model assigns no subsystems; reactions are grouped by the KEGG pathway of their KEGG reaction, so a group may be only a fragment of its pathway. Arrows are two-way because the pipeline did not curate directions.

1. sedoheptulose-7-phosphate:D-glyceraldehyde-3-phosphate glycolaldehydetransferase (MNXR60191_i), EC 2.2.1.-, 2.2.1.1
   sedoheptulose 7-phosphate(2-) + 1-deoxy-1-imino-D-erythrose 4-phosphate <-> 3-amino-3-deoxy-D-fructose 6-phosphate + D-ribose 5-phosphate  (intracellular)
   Genes: BLJ_1059